A KEGG organism pathway
Organism: Pseudomonas sp. W03 (Prokaryotes > Bacteria > other Gammaproteobacteria > Pseudomonas)
Projected from a reference pathway through KEGG orthologs, so not all of it need apply to this organism.

## Reaction sequence 1
(1) UDP => dUDP. dUDP + Thioredoxin disulfide + H2O <=> Thioredoxin + UDP (R02018, EC 1.17.4.1). Catalysed by ribonucleoside-diphosphate reductase alpha chain: SD196_00890, SD196_09585; ribonucleoside-diphosphate reductase beta chain: SD196_09580.
(2) dUDP <=> dUTP. ATP + dUDP <=> ADP + dUTP (R02331, EC 2.7.4.6). Catalysed by nucleoside-diphosphate kinase: ndk (SD196_21270).
(3) dUTP => dUMP. dUTP + H2O <=> dUMP + Diphosphate (R02100, EC 3.6.1.23). Catalysed by dUTP diphosphatase: dut (SD196_26460).
(4) dUMP => dTMP. dUMP + 5,10-Methylenetetrahydrofolate <=> Dihydrofolate + dTMP (R02101, EC 2.1.1.45). Catalysed by thymidylate synthase: SD196_01630.
(5) dTMP => dTDP. ATP + dTMP <=> ADP + dTDP (R02094, EC 2.7.4.9). Catalysed by dTMP kinase: tmk (SD196_18555).
(6) dTDP <=> dTTP. ATP + dTDP <=> ADP + dTTP (R02093, EC 2.7.4.6). Catalysed by nucleoside-diphosphate kinase: ndk.

## Reaction sequence 2
(1) UMP <=> UDP. ATP + UMP <=> ADP + UDP (R00158, EC 2.7.4.22). Catalysed by uridylate kinase: pyrH (SD196_20565).
(2) UDP <=> UTP. ATP + UDP <=> ADP + UTP (R00156, EC 2.7.4.6). Catalysed by nucleoside-diphosphate kinase: ndk.
(3) UTP => CTP. ATP + UTP + Ammonia <=> ADP + Orthophosphate + CTP (R00571, EC 6.3.4.2). Catalysed by CTP synthase: SD196_20480. Alternatively: ATP + UTP + L-Glutamine + H2O <=> ADP + Orthophosphate + CTP + L-Glutamate (R00573, EC 6.3.4.2). Catalysed by CTP synthase: SD196_20480.
(4) CTP <=> CDP. ATP + CDP <=> ADP + CTP (R00570, EC 2.7.4.6). Catalysed by nucleoside-diphosphate kinase: ndk.

## Reaction sequence 3
(1) ADP => dADP. dADP + Thioredoxin disulfide + H2O <=> Thioredoxin + ADP (R02017, EC 1.17.4.1). Catalysed by ribonucleoside-diphosphate reductase alpha chain: SD196_00890, SD196_09585; ribonucleoside-diphosphate reductase beta chain: SD196_09580.
(2) dADP => dATP. ATP + dADP <=> ADP + dATP (R01137, EC 2.7.4.6). Catalysed by nucleoside-diphosphate kinase: ndk.
(3) New starting compound: GDP => dGDP. dGDP + Thioredoxin disulfide + H2O <=> GDP + Thioredoxin (R02019, EC 1.17.4.1). Catalysed by ribonucleoside-diphosphate reductase alpha chain: SD196_00890, SD196_09585; ribonucleoside-diphosphate reductase beta chain: SD196_09580.
(4) dGDP => dGTP. ATP + dGDP <=> ADP + dGTP (R01857, EC 2.7.4.6). Catalysed by nucleoside-diphosphate kinase: ndk.
(5) New starting compound: CDP => dCDP. dCDP + Thioredoxin disulfide + H2O <=> Thioredoxin + CDP (R02024, EC 1.17.4.1). Catalysed by ribonucleoside-diphosphate reductase alpha chain: SD196_00890, SD196_09585; ribonucleoside-diphosphate reductase beta chain: SD196_09580.
(6) dCDP <=> dCTP. ATP + dCDP <=> ADP + dCTP (R02326, EC 2.7.4.6). Catalysed by nucleoside-diphosphate kinase: ndk.
(7) New starting compound: UDP => dUDP. Reaction R02018 (SD196_00890, SD196_09585, SD196_09580), as in step 1 of reaction sequence 1.
(8) dUDP <=> dUTP. Reaction R02331 (ndk), as in step 2 of reaction sequence 1.

## Reaction sequence 4
(1) L-Glutamine => Carbamoyl phosphate. 2 ATP + L-Glutamine + HCO3- + H2O <=> 2 ADP + Orthophosphate + L-Glutamate + Carbamoyl phosphate (R00575, EC 6.3.5.5). Catalysed by carbamoyl-phosphate synthase large subunit: carB (SD196_23325); carbamoyl-phosphate synthase small subunit: carA (SD196_23335).
(2) Carbamoyl phosphate => N-Carbamoyl-L-aspartate. Carbamoyl phosphate + L-Aspartate <=> Orthophosphate + N-Carbamoyl-L-aspartate (R01397, EC 2.1.3.2). Catalysed by aspartate carbamoyltransferase catalytic subunit: SD196_01935.
(3) N-Carbamoyl-L-aspartate <=> (S)-Dihydroorotate. (S)-Dihydroorotate + H2O <=> N-Carbamoyl-L-aspartate (R01993, EC 3.5.2.3). Catalysed by dihydroorotase: SD196_01930, pyrC (SD196_06855).
(4) (S)-Dihydroorotate <=> Orotate. (S)-Dihydroorotate + Quinone <=> Orotate + Hydroquinone (R01868, EC 1.3.5.2). Catalysed by dihydroorotate dehydrogenase: SD196_19005.
(5) Orotate + 5-Phospho-alpha-D-ribose 1-diphosphate <=> Orotidine 5'-phosphate. Orotidine 5'-phosphate + Diphosphate <=> Orotate + 5-Phospho-alpha-D-ribose 1-diphosphate (R01870, EC 2.4.2.10). Catalysed by orotate phosphoribosyltransferase: pyrE (SD196_26485).
(6) Orotidine 5'-phosphate => UMP. Orotidine 5'-phosphate <=> UMP + CO2 (R00965, EC 4.1.1.23). Catalysed by orotidine-5'-phosphate decarboxylase: pyrF (SD196_18370).

## Further reactions
  3-Ureidopropionate => beta-Alanine. 3-Ureidopropionate + H2O <=> beta-Alanine + CO2 + Ammonia (R00905, EC 3.5.1.6). Catalysed by beta-ureidopropionase / N-carbamoyl-L-amino-acid hydrolase: SD196_21715.
  (R)-3-Ureidoisobutyrate => (R)-3-Amino-2-methylpropanoate. (R)-3-Ureidoisobutyrate + H2O <=> (R)-3-Amino-2-methylpropanoate + CO2 + Ammonia (R04666, EC 3.5.1.6). Catalysed by beta-ureidopropionase / N-carbamoyl-L-amino-acid hydrolase: SD196_21715.
  Uracil => UMP. UMP + Diphosphate <=> Uracil + 5-Phospho-alpha-D-ribose 1-diphosphate (R00966, EC 2.4.2.9). Catalysed by uracil phosphoribosyltransferase: upp (SD196_22340); pyrimidine operon attenuation protein / uracil phosphoribosyltransferase: pyrR (SD196_01940).
  UMP => Uridine. UMP + H2O <=> Uridine + Orthophosphate (R00963, EC 3.1.3.5). Catalysed by 5'-nucleotidase: SD196_10640; 5'/3'-nucleotidase: surE (SD196_20420).
  UMP => Uracil. UMP + H2O <=> Uracil + D-Ribose 5-phosphate (R12955, EC 3.2.2.10). Catalysed by pyrimidine/purine-5'-nucleotide nucleosidase: ppnN (SD196_06875).
  Uridine <=> Uracil. Uridine + Orthophosphate <=> Uracil + alpha-D-Ribose 1-phosphate (R01876, EC 2.4.2.2). Catalysed by purine/pyrimidine-nucleoside phosphorylase: SD196_16670.
  dUMP => dUDP. ATP + dUMP <=> ADP + dUDP (R02098, EC 2.7.4.9). Catalysed by dTMP kinase: tmk.
  dUMP => Deoxyuridine. dUMP + H2O <=> Deoxyuridine + Orthophosphate (R02102, EC 3.1.3.5, 3.1.3.89). Catalysed by 5'-nucleotidase: SD196_10640; 5'/3'-nucleotidase: surE; 5'-nucleotidase: SD196_06005.
  dTMP => Thymidine. dTMP + H2O <=> Thymidine + Orthophosphate (R01569, EC 3.1.3.5, 3.1.3.89). Catalysed by 5'-nucleotidase: SD196_10640; 5'/3'-nucleotidase: surE; 5'-nucleotidase: SD196_06005.
  dTMP => Thymine. dTMP + H2O <=> Thymine + 2-Deoxy-D-ribose 1-phosphate (R12956, EC 3.2.2.10). Catalysed by pyrimidine/purine-5'-nucleotide nucleosidase: ppnN.
  Thymidine <=> Thymine + 2-Deoxy-D-ribose 1-phosphate. Thymidine + Orthophosphate <=> Thymine + 2-Deoxy-D-ribose 1-phosphate (R01570, EC 2.4.2.2). Catalysed by purine/pyrimidine-nucleoside phosphorylase: SD196_16670.
  dTTP => dTMP. dTTP + H2O <=> dTMP + Diphosphate (R11323, EC 3.6.1.9, 3.6.1.-). Catalysed by nucleoside triphosphate diphosphatase: mazG (SD196_20195); nucleoside triphosphate pyrophosphatase: SD196_05125.
  UTP => UMP. UTP + H2O <=> UMP + Diphosphate (R00662, EC 3.6.1.9, 3.6.1.-). Catalysed by nucleoside triphosphate diphosphatase: mazG; nucleoside triphosphate pyrophosphatase: SD196_05125; UTP pyrophosphatase: SD196_24905.
  CTP => CMP. CTP + H2O <=> CMP + Diphosphate (R00515, EC 3.6.1.9, 3.6.1.-). Catalysed by nucleoside triphosphate diphosphatase: mazG; nucleoside triphosphate pyrophosphatase: SD196_05125.
  CMP => Cytosine. CMP + H2O <=> Cytosine + D-Ribose 5-phosphate (R00510, EC 3.2.2.10). Catalysed by pyrimidine/purine-5'-nucleotide nucleosidase: ppnN.
  Cytosine => Uracil. Cytosine + H2O <=> Uracil + Ammonia (R00974, EC 3.5.4.1). Catalysed by cytosine/creatinine deaminase: codA (SD196_11675).
  Cytosine <=> Cytidine. Cytidine + Orthophosphate <=> Cytosine + alpha-D-Ribose 1-phosphate (R02296, EC 2.4.2.2). Catalysed by purine/pyrimidine-nucleoside phosphorylase: SD196_16670.
  CMP => Cytidine. CMP + H2O <=> Cytidine + Orthophosphate (R00511, EC 3.1.3.5). Catalysed by 5'-nucleotidase: SD196_10640; 5'/3'-nucleotidase: surE.
  CMP <=> CDP. ATP + CMP <=> ADP + CDP (R00512, EC 2.7.4.25). Catalysed by CMP/dCMP kinase: cmk (SD196_08465).
  dCMP => Deoxycytidine. dCMP + H2O <=> Deoxycytidine + Orthophosphate (R01664, EC 3.1.3.5, 3.1.3.89). Catalysed by 5'-nucleotidase: SD196_10640; 5'/3'-nucleotidase: surE; 5'-nucleotidase: SD196_06005.
  dCMP <=> dCDP. ATP + dCMP <=> ADP + dCDP (R01665, EC 2.7.4.25). Catalysed by CMP/dCMP kinase: cmk.
  2'-Deoxy-5-hydroxymethylcytidine-5'-diphosphate => 2'-Deoxy-5-hydroxymethylcytidine-5'-triphosphate. 2'-Deoxy-5-hydroxymethylcytidine-5'-diphosphate + ATP <=> 2'-Deoxy-5-hydroxymethylcytidine-5'-triphosphate + ADP (R00139, EC 2.7.4.6). Catalysed by nucleoside-diphosphate kinase: ndk.
  dCTP => dUTP. dCTP + H2O <=> dUTP + Ammonia (R02325, EC 3.5.4.13). Catalysed by dCTP deaminase: dcd (SD196_06950).
  5-Methylcytosine => Thymine. 5-Methylcytosine + H2O <=> Thymine + Ammonia (R01411, EC 3.5.4.1). Catalysed by cytosine/creatinine deaminase: codA.
  3'-UMP => Uridine. 3'-UMP + H2O <=> Uridine + Orthophosphate (R01877, EC 3.1.3.6). Catalysed by 5'/3'-nucleotidase: surE.
  3'-CMP => Cytidine. 3'-CMP + H2O <=> Cytidine + Orthophosphate (R02370, EC 3.1.3.6). Catalysed by 5'/3'-nucleotidase: surE.

The pathway described above: Pyrimidine metabolism - Pseudomonas sp. W03
KEGG pathway pswo00240
Class: Metabolism > Nucleotide metabolism

## Modules complete in this genome
  Pyrimidine ribonucleotide biosynthesis, UMP => UDP/UTP,CDP/CTP (M00052)
  Deoxyribonucleotide biosynthesis, ADP/GDP/CDP/UDP => dATP/dGTP/dCTP/dUTP (M00053)
  Pyrimidine deoxyribonucleotide biosynthesis, UDP => dTTP (M00938)
